A KEGG organism pathway
Organism: Sphingopyxis sp. MG (Prokaryotes > Bacteria > Alphaproteobacteria > Sphingopyxis)
The steps and any description are KEGG's general ones. This genome's genes are matched to them by orthology.

## Genes
- mfd (C3E99_11185): transcription-repair coupling factor [K03723; EC 5.6.2.4]
- C3E99_06820: excinuclease ABC subunit A [K03701]
- C3E99_04875: excinuclease ABC subunit UvrB [K03702]
- C3E99_07665: excinuclease ABC subunit UvrC [K03703]
- C3E99_07520: DNA helicase II [K03657; EC 5.6.2.4]
- C3E99_03235: DNA polymerase I [K02335; EC 2.7.7.7]
- C3E99_11675: NAD-dependent DNA ligase LigA [K01972; EC 6.5.1.2]

The pathway described above: Nucleotide excision repair - Sphingopyxis sp. MG
KEGG pathway spho03420
Class: Genetic Information Processing > Replication and repair

Nucleotide excision repair (NER) is a mechanism to recognize and repair bulky DNA damage caused by compounds, environmental carcinogens, and exposure to UV-light. In humans hereditary defects in the NER pathway are linked to at least three diseases: xeroderma pigmentosum (XP), Cockayne syndrome (CS), and trichothiodystrophy (TTD). The repair of damaged DNA involves at least 30 polypeptides within two different sub-pathways of NER known as transcription-coupled repair (TCR-NER) and global genome repair (GGR-NER). TCR refers to the expedited repair of lesions located in the actively transcribed strand of genes by RNA polymerase II (RNAP II). In GGR-NER the first step of damage recognition involves XPC-hHR23B complex together with XPE complex (in prokaryotes, uvrAB complex). The following steps of GGR-NER and TCR-NER are similar.
